# Biosynthesis of various plant secondary metabolites - Klebsiella sp. X13
KEGG pathway rao00999
Organism: Klebsiella sp. X13 (Prokaryotes > Bacteria > Enterobacteria > Klebsiella)
The steps and any description are KEGG's general ones. This genome's genes are matched to them by orthology.
Class: Metabolism > Biosynthesis of other secondary metabolites

Reactions:
  L-Methionine => S-Adenosyl-L-methionine. Orthophosphate + Diphosphate + S-Adenosyl-L-methionine <=> ATP + L-Methionine + H2O (R00177, EC 2.5.1.6). Catalysed by S-adenosylmethionine synthetase: DSD31_04070, DSD31_10035.
  cis-beta-D-Glucosyl-2-hydroxycinnamate => cis-2-Hydroxycinnamate. cis-beta-D-Glucosyl-2-hydroxycinnamate + H2O <=> cis-2-Hydroxycinnamate + D-Glucose (R04998, EC 3.2.1.21). Catalysed by beta-glucosidase: DSD31_08065, DSD31_14910.
  3-Dehydroshikimate => 3,5-Dehydroshikimate. 3-Dehydroshikimate + NADP+ <=> 3,5-Dehydroshikimate + NADPH + H+ (R12885, EC 1.1.1.25). Catalysed by shikimate dehydrogenase: DSD31_02400.
